One subsystem of Path2Models BMID000000140874, a genome-scale metabolic model of Streptococcus pyogenes serotype M49 (strain NZ131): 1 reaction and 4 genes.
The model assigns no subsystems; reactions are grouped by the KEGG pathway of their KEGG reaction, so a group may be only a fragment of its pathway. Arrows are two-way because the pipeline did not curate directions.

reaction | equation | compartment | EC | gene rule | PMID
Acetyl-CoA:carbon-dioxide ligase (ADP-forming) | H(+) + malonyl-CoA(5-) + ADP + phosphate <-> acetyl-CoA(4-) + ATP + bicarbonate | intracellular | 6.4.1.2 | Spy49_1359c or Spy49_1360c or Spy49_1361c or Spy49_1363c | -

Genes: Spy49_1359c, Spy49_1360c, Spy49_1361c, Spy49_1363c

Subsystem: Tetracycline biosynthesis